glycolysis V (Pyrococcus) in Enterococcus faecalis
Subsystem of KB1 (AGStecher/OMM12-Resource), a genome-scale metabolic model of Enterococcus faecalis. It holds 21 reactions and 6 genes.

1. 2-phospho-D-glycerate hydro-lyase (phosphoenolpyruvate-forming), EC 4.2.1.11
   2-Phospho-D-glycerate ⇌ H2O + Phosphoenolpyruvate  (cytosol)
   Genes: QQR12477_1

2. ATP:pyruvate 2-O-phosphotransferase, EC 2.7.1.40
   H+ + ADP + Phosphoenolpyruvate → Pyruvate + ATP  (cytosol)
   Genes: QQR11745_1

3. ATP:pyruvate,water phosphotransferase, EC 2.7.9.2
   H2O + Pyruvate + ATP → Phosphate + 3 H+ + AMP + Phosphoenolpyruvate  (cytosol)

4. GTP:pyruvate 2-O-phosphotransferase, EC 2.7.1.40
   H+ + Phosphoenolpyruvate + GDP → Pyruvate + GTP  (cytosol)
   Genes: QQR11745_1

5. CTP:pyruvate 2-O-phosphotransferase, EC 2.7.1.40
   H+ + Phosphoenolpyruvate + CDP → Pyruvate + CTP  (cytosol)
   Genes: QQR11745_1

6. UTP:pyruvate 2-O-phosphotransferase, EC 2.7.1.40
   H+ + UDP + Phosphoenolpyruvate → Pyruvate + UTP  (cytosol)
   Genes: QQR11745_1

7. ITP:pyruvate 2-O-phosphotransferase, EC 2.7.1.40
   H+ + Phosphoenolpyruvate + IDP → Pyruvate + ITP  (cytosol)
   Genes: QQR11745_1

8. dATP:pyruvate 2-O-phosphotransferase, EC 2.7.1.40
   H+ + Phosphoenolpyruvate + dADP → Pyruvate + dATP  (cytosol)
   Genes: QQR11745_1

9. dGTP:pyruvate 2-O-phosphotransferase, EC 2.7.1.40
   H+ + Phosphoenolpyruvate + dGDP → Pyruvate + dGTP  (cytosol)
   Genes: QQR11745_1

10. NTP:pyruvate O2-phosphotransferase, EC 2.7.1.40
   H+ + Phosphoenolpyruvate + NDP → Pyruvate + NTP  (cytosol)
   Genes: QQR11745_1

11. D-glucose-6-phosphate aldose-ketose-isomerase, EC 5.3.1.9
   D-glucose-6-phosphate ⇌ D-fructose-6-phosphate  (cytosol)
   Genes: QQR12115_1

12. beta-D-Glucose 6-phosphate ketol-isomerase, EC 5.3.1.9
   beta-D-Glucose 6-phosphate ⇌ D-fructose-6-phosphate  (cytosol)
   Genes: QQR12115_1

13. D-fructose-1,6-bisphosphate D-glyceraldehyde-3-phosphate-lyase (glycerone-phosphate-forming), EC 4.1.2.13, 4.1.2.7
   D-fructose-1,6-bisphosphate ⇌ Glycerone-phosphate + Glyceraldehyde3-phosphate  (cytosol)
   Genes: QQR11901_1

14. D-glyceraldehyde-3-phosphate aldose-ketose-isomerase, EC 5.3.1.1
   Glyceraldehyde3-phosphate ⇌ Glycerone-phosphate  (cytosol)
   Genes: QQR12478_1

15. Sedoheptulose 1,7-bisphosphate D-glyceraldehyde-3-phosphate-lyase, EC 4.1.2.13, 4.1.2.7
   Sedoheptulose 1,7-bisphosphate ⇌ Glycerone-phosphate + D-Erythrose4-phosphate  (cytosol)
   Genes: QQR11901_1

16. D-Fructose 1-phosphate D-glyceraldehyde-3-phosphate-lyase, EC 4.1.2.13, 4.1.2.7
   D-fructose-1-phosphate ⇌ Glycerone-phosphate + D-Glyceraldehyde  (cytosol)
   Genes: QQR11901_1

17. beta-D-fructose-1,6-bisphosphate D-glyceraldehyde-3-phosphate-lyase (glycerone-phosphate-forming), EC 4.1.2.13, 4.1.2.7
   1,6-di-O-phosphonato-beta-D-fructofuranose ⇌ Glycerone-phosphate + Glyceraldehyde3-phosphate  (cytosol)
   Genes: QQR11901_1

18. 2-Phospho-D-glycerate 2,3-phosphomutase, EC 5.4.2.11, 3.1.3.13
   2-Phospho-D-glycerate ⇌ 3-Phosphoglycerate  (cytosol)
   Genes: QQR11028_1

19. alpha-D-Glucose 6-phosphate ketol-isomerase, EC 5.3.1.9
   D-glucose-6-phosphate ⇌ beta-D-Glucose 6-phosphate  (cytosol)
   Genes: QQR12115_1

20. 3-Phospho-D-erythronate hydro-lyase, EC 4.2.1.11
   3-Phospho-D-erythronate ⇌ H2O + Phosphoenol-4-deoxy-3-tetrulosonate  (cytosol)
   Genes: QQR12477_1

21. alpha-D-Glucose 6-phosphate ketol-isomerase, EC 5.3.1.9
   6-O-phosphonato-alpha-D-glucopyranose ⇌ 6-O-phosphonato-beta-D-fructofuranose  (cytosol)
   Genes: QQR12115_1